Valine Leucine and Isoleucine Metabolism in Yarrowia lipolytica CLIB122
Subsystem of Model Exported from COBRA Toolbox (Ampholyt/ppa-yli-comparison), a genome-scale metabolic model of Yarrowia lipolytica CLIB122. It holds 24 reactions and 12 genes.

reaction | equation | compartment | EC | gene rule | PMID
2 aceto 2 hydroxybutanoate synthase mitochondrial | 2_Oxobutanoate + H + Pyruvate => S 2 Aceto 2 hydroxybutanoate + CO2 | mitochondrion | 2.2.1.6 | YALI0C09636g and YALI0C00253g | -
ketol acid reductoisomerase 2 Aceto 2 hydroxybutanoate mitochondrial | S 2 Aceto 2 hydroxybutanoate + H + Nicotinamide adenine dinucleotide phosphate reduced => R 2 3 Dihydroxy 3 methylpentanoate + NADP+ | mitochondrion | 1.1.1.86 | YALI0D03135g | -
dihydroxy acid dehydratase 2 3 dihydroxy 3 methylpentanoate mitochondrial | R 2 3 Dihydroxy 3 methylpentanoate => S 3 Methyl 2 oxopentanoate + H2O | mitochondrion | 4.2.1.9 | YALI0C23408g | -
isoleucine transaminase mitochondrial | 2_Oxoglutarate + L_Isoleucine <=> S 3 Methyl 2 oxopentanoate + L_Glutamate | mitochondrion | 2.6.1.42 | YALI0D01265g | -
leucine transaminase mitochondrial | 2_Oxoglutarate + L_Leucine <=> 4 Methyl 2 oxopentanoate + L_Glutamate | mitochondrion | 2.6.1.42, 2.6.1.6, 2.6.1.67 | YALI0D01265g | -
acetolactate synthase mitochondrial | H + 2 Pyruvate => S 2 Acetolactate + CO2 | mitochondrion | 2.2.1.6 | YALI0C09636g and YALI0C00253g | -
acetohydroxy acid isomeroreductase mitochondrial | S 2 Acetolactate + H + Nicotinamide adenine dinucleotide phosphate reduced => R 2 3 Dihydroxy 3 methylbutanoate + NADP+ | mitochondrion | 1.1.1.383, 1.1.1.86 | YALI0D03135g | -
dihydroxy acid dehydratase 2 3 dihydroxy 3 methylbutanoate mitochondrial | R 2 3 Dihydroxy 3 methylbutanoate => 3 Methyl 2 oxobutanoate + H2O | mitochondrion | 4.2.1.9 | YALI0C23408g | -
2 isopropylmalate synthase mitochondrial | 3 Methyl 2 oxobutanoate + Acetyl_CoA + H2O => 3 Carboxy 3 hydroxy 4 methylpentanoate + Coenzyme_A + H | mitochondrion | 2.3.3.13 | YALI0B07447g | -
isoleucine transaminase | 2_Oxoglutarate + L_Isoleucine <=> S 3 Methyl 2 oxopentanoate + L_Glutamate | cytoplasm | 2.6.1.42 | YALI0D01265g | -
leucine transaminase | 2_Oxoglutarate + L_Leucine <=> 4 Methyl 2 oxopentanoate + L_Glutamate | cytoplasm | 2.6.1.42, 2.6.1.6, 2.6.1.67 | YALI0D01265g | -
valine transaminase | 2_Oxoglutarate + L_Valine <=> 3 Methyl 2 oxobutanoate + L_Glutamate | cytoplasm | 2.6.1.42, 2.6.1.6 | YALI0D01265g | -
2 isopropylmalate synthase | 3 Methyl 2 oxobutanoate + Acetyl_CoA + H2O => 3 Carboxy 3 hydroxy 4 methylpentanoate + Coenzyme_A + H | cytoplasm | 2.3.3.13 | YALI0B07447g | -
2 isopropylmalate hydratase | 2_Isopropylmaleate + H2O <=> 3 Carboxy 3 hydroxy 4 methylpentanoate | cytoplasm | 4.2.1.33 | YALI0B01364g | -
Isoleucyl tRNA synthetase | ATP + L_Isoleucine + tRNA Ile => AMP + L Isoleucyl tRNA Ile + Diphosphate | cytoplasm | 6.1.1.5 | YALI0C10780g and YALI0A00264g | -
isoleucyl tRNA synthetase mitochondrial | ATP + L_Isoleucine + tRNA Ile => AMP + L Isoleucyl tRNA Ile + Diphosphate | mitochondrion | 6.1.1.5 | YALI0C10780g and YALI0A00264g | -
3 isopropylmalate dehydrogenase | 3 Carboxy 2 hydroxy 4 methylpentanoate + NAD+ => 3 Carboxy 4 methyl 2 oxopentanoate + H + Nicotinamide adenine dinucleotide reduced | cytoplasm | 1.1.1.85 | - | -
2 Oxo 4 methyl 3 carboxypentanoate decarboxylation | 3 Carboxy 4 methyl 2 oxopentanoate + H => 4 Methyl 2 oxopentanoate + CO2 | cytoplasm | 1.1.1.85 | YALI0D01265g | -
3 isopropylmalate dehydratase | 3 Carboxy 2 hydroxy 4 methylpentanoate <=> 2_Isopropylmaleate + H2O | cytoplasm | 4.2.1.33 | YALI0B01364g | -
Leucyl tRNA synthetase | ATP + L_Leucine + tRNA Leu => AMP + L Leucyl tRNA Leu + Diphosphate | cytoplasm | 6.1.1.4 | YALI0F02299g or YALI0E24607g | -
leucyl tRNA synthetase mitochondrial | ATP + L_Leucine + tRNA Leu => AMP + L Leucyl tRNA Leu + Diphosphate | mitochondrion | 6.1.1.4 | YALI0F02299g or YALI0E24607g | -
2 oxo 4 methyl 3 carboxypentanoate decarboxylation | 3 Carboxy 4 methyl 2 oxopentanoate + H => 4 Methyl 2 oxopentanoate + CO2 | mitochondrion | 1.1.1.85 | YALI0D01265g | -
Valyl tRNA synthetase | ATP + tRNA Val + L_Valine => AMP + Diphosphate + L Valyl tRNA Val | cytoplasm | 6.1.1.9 | YALI0F20218g | -
valyl tRNA synthetase mitochondrial | ATP + tRNA Val + L_Valine => AMP + Diphosphate + L Valyl tRNA Val | mitochondrion | 6.1.1.9 | YALI0F20218g | -

Genes: YALI0C09636g, YALI0C00253g, YALI0C23408g, YALI0D01265g, YALI0C10780g, YALI0A00264g, YALI0B01364g, YALI0B07447g, YALI0D03135g, YALI0F02299g, YALI0E24607g, YALI0F20218g